Nucleotide salvage pathway in Parabacteroides goldsteinii DSM 19448 WAL 12034
Subsystem of AGORA2 Parabacteroides goldsteinii DSM 19448 WAL 12034, a genome-scale metabolic model of Parabacteroides goldsteinii DSM 19448 WAL 12034, version 2.01. It holds 3 reactions and 2 genes.
Reactions are grouped by the subsystem they have in other AGORA2 strains.

reaction | equation | compartment | EC | gene rule | PMID
GUAPRT: Guanine Phosphoribosyltransferase | Guanine + 5-Phospho-alpha-D-ribose 1-diphosphate → GMP + Diphosphate | cytoplasm | 2.4.2.22, 2.4.2.7, 2.4.2.8 | HMPREF1535_RS01485 | -
HXPRT: Hypoxanthine Phosphoribosyltransferase (Hypoxanthine) | Hypoxanthine + 5-Phospho-alpha-D-ribose 1-diphosphate → IMP + Diphosphate | cytoplasm | 2.4.2.8 | HMPREF1535_RS01485 | -
UPPRT: uracil phosphoribosyltransferase | 5-Phospho-alpha-D-ribose 1-diphosphate + uracil → Diphosphate + UMP | cytoplasm | 2.4.2.9 | HMPREF1535_RS15215 and unknown gene | -

Genes: HMPREF1535_RS01485, HMPREF1535_RS15215